One subsystem of MCF7_ecModel (SysBioChalmers/EnzymeConstrained_humanModels), a genome-scale metabolic model of Homo sapiens: 18 reactions and 23 genes.

1. (No1)
   GSSG [cytosol] + H+ [cytosol] + NADH [cytosol] + 1.32275e-06 prot_P00390 [extracellular] -> 2 GSH [cytosol] + NAD+ [cytosol]
   Genes: GSR

2. (arm)
   2 GSH + H2O2 -> pmet_HMR_4116  (cytosol)
   Genes: PRDX1 or PRDX6 or PRDX5 or GPX8 or PRDX3 or GPX4 or PRDX2 or GPX2 or GPX3

3. (arm)
   GSH + H2O -> pmet_HMR_4175  (cytosol)
   Genes: GGT5 or GGT1 or GGT7

4. (arm)
   alanine + GSH -> pmet_HMR_8769  (cytosol)
   Genes: GGT5 or GGT1 or GGT7

5. (No1)
   GSSG [mitochondria] + H+ [mitochondria] + NADH [mitochondria] + 1.32275e-06 prot_P00390 [extracellular] -> 2 GSH [mitochondria] + NAD+ [mitochondria]
   Genes: GSR

6. (arm)
   2 GSH + H2O2 -> pmet_HMR_4121  (mitochondria)
   Genes: PRDX1 or PRDX6 or PRDX5 or GPX8 or PRDX3 or GPX4 or PRDX2 or GPX2 or GPX3

7. (No1)
   5-oxoproline [cytosol] + ATP [cytosol] + 2 H2O [cytosol] + 0.00237417 prot_O14841 [extracellular] -> ADP [cytosol] + glutamate [cytosol] + Pi [cytosol]
   Genes: OPLAH

8. (arm)
   ATP + cysteine + glutamate -> pmet_HMR_4324  (cytosol)
   Genes: GCLC or GCLM

9. (arm)
   2 GSH + H2O2 -> pmet_HMR_4120  (extracellular)
   Genes: PRDX1 or PRDX6 or PRDX5 or GPX8 or PRDX3 or GPX4 or PRDX2 or GPX2 or GPX3

10. (arm)
   GSH + H2O -> pmet_HMR_4176  (extracellular)
   Genes: GGT5 or GGT1 or GGT7

11. (No1)
   ATP [cytosol] + gamma-glutamyl-cysteine [cytosol] + glycine [cytosol] + 1.77154e-05 prot_P48637 [extracellular] -> ADP [cytosol] + GSH [cytosol] + Pi [cytosol]
   Genes: GSS

12. (arm)
   cys-gly + H2O -> pmet_HMR_4328  (cytosol)
   Genes: LAP3 or NPEPPS

13. (arm)
   cys-gly + H2O -> pmet_HMR_4329  (extracellular)
   Genes: LAP3 or NPEPPS

14. (arm)
   gamma-glutamyl-cysteine -> pmet_HMR_4708  (cytosol)
   Genes: GGCT or GGACT

15. (arm)
   (5-L-glutamyl)-L-amino acid -> pmet_HMR_8770  (extracellular)
   Genes: GGCT or GGACT

16. (No1)
   formylglutathione [cytosol] + H+ [cytosol] + NADH [cytosol] + 5.44662e-07 prot_P11766 [extracellular] -> hydroxymethylglutathione [cytosol] + NAD+ [cytosol]
   Genes: ADH5

17. (reversible) (No1)
   hydroxymethylglutathione [cytosol] + NAD+ [cytosol] + 1.52877e-07 prot_P11766 [extracellular] -> formylglutathione [cytosol] + H+ [cytosol] + NADH [cytosol]
   Genes: ADH5

18. (No1)
   formylglutathione [cytosol] + H2O [cytosol] + 4.93739e-08 prot_P10768 [extracellular] -> formate [cytosol] + GSH [cytosol]
   Genes: ESD

Subsystem: Glutathione metabolism